AGORA2 Bacillus mycoides AH621: Ascorbate and aldarate metabolism
Organism: Bacillus mycoides AH621
7 reactions and 7 genes.

1. galactarate dehydratase, EC 4.2.1.42
   D-Galactarate -> 5-Dehydro-4-deoxy-D-glucarate + H2O  (cytosol)
   Genes: BCERE0007_RS02250 or BCERE0007_RS05780 or WP_002011382.1

2. 5-Dehydro-4-deoxy-D-glucarate hydro-lyase (decarboxylating), irreversible
   5-Dehydro-4-deoxy-D-glucarate + H+ -> 2,5-Dioxopentanoate + CO2 + H2O  (cytosol)
   Genes: WP_002014026.1

3. glucarate dehydratase, EC 4.2.1.40
   D-glucarate(2-) -> 5-Dehydro-4-deoxy-D-glucarate + H2O  (cytosol)
   Genes: WP_002016656.1

4. D-glucarate hydro-lyase, EC 4.2.1.40
   D-glucarate(2-) -> 2-Dehydro-3-deoxy-D-glucarate + H2O  (cytosol)
   Genes: WP_002016656.1

5. L-gulono-1,4-lactone oxidase (EC 1.1.3.8)
   L-ascorbate + H+ <-> L-xylo-Hexulonolactone  (cytosol)
   Genes: BCERE0007_RS03120

6. L-gulono-1,4-lactone oxidase (EC 1.1.3.8)
   L-gulono-1,4-lactone + O2 -> Hydrogen peroxide + L-xylo-Hexulonolactone  (cytosol)
   Genes: BCERE0007_RS03120

7. L-Gulono-1,4-lactone lactonohydrolase
   L-gulono-1,4-lactone + H2O <-> L-gulonate + H+  (cytosol)
   Genes: WP_002009665.1